One subsystem of AGORA2 Escherichia coli B093, a genome-scale metabolic model of Escherichia coli B093, version 2.01: 28 reactions and 18 genes.

reaction | equation | compartment | EC | gene rule | PMID
oxidoreductase | 2-Octaprenyl-3-methyl-6-methoxy-1,4-benzoquinone + NADPH + O2 => H2O + NADP+ + 2-Octaprenyl-3-methyl-5-hydroxy-6-methoxy-1,4-benzoquinone | cytosol | 1.14.13.- | 550674.3.561_16.peg | -
3-demethylubiquinone-9 3-o-methyltransferase | S-Adenosyl-L-methionine + 2-Octaprenyl-3-methyl-5-hydroxy-6-methoxy-1,4-benzoquinone <=> S-Adenosyl-L-homocysteine + Ubiquinone-8 | cytosol | 2.1.1.64 | 550674.3.2471_11.peg or 550674.3.2471_11.peg | -
S-adenosylmethione,2-demthylmenaquinone methyltransferase (menaquinone 7) | S-Adenosyl-L-homocysteine + Menaquinol 7 + NADP+ => 2-Demethylmenaquinone 7 + S-Adenosyl-L-methionine + NADPH | cytosol | - | - | -
1,4-dihydroxy-2-naphthoate polyprenyltransferase | 2-Demethylmenaquinone 7 + CO2 + NADH + Diphosphate => 1,4-Dihydroxy-2-naphthoate + all-trans-Heptaprenyl diphosphate + NAD+ | cytosol | 2.5.1.74 | - | -
1,4-dihydroxy-2-naphthoate octaprenyltransferase | 1,4-Dihydroxy-2-naphthoate + all-trans-Octaprenyl diphosphate => 2-Demethylmenaquinone 8 + CO2 + H+ + Diphosphate | cytosol | - | 550674.3.3411.peg | -
S-adenosylmethione:2-demthylmenaquinone methyltransferase (menaquinone 8) | 2-Demethylmenaquinone 8 + S-Adenosyl-L-methionine <=> S-Adenosyl-L-homocysteine + H+ + Menaquinone 8 | cytosol | - | 550674.3.600.peg or 550674.3.3863.peg | -
1,4-dihydroxy-2-naphthoate octaprenyltransferase | 1,4-Dihydroxy-2-naphthoate + H+ + all-trans-Octaprenyl diphosphate => 2-Demethylmenaquinol 8 + CO2 + Diphosphate | cytosol | 2.5.1.74 | - | -
S-adenosylmethione:2-demthylmenaquinole methyltransferase (menaquinone 8) | 2-Demethylmenaquinol 8 + S-Adenosyl-L-methionine => S-Adenosyl-L-homocysteine + H+ + Menaquinol 8 | cytosol | 2.1.1.163 | - | -
3-Dimethylubiquinonol 3-methyltransferase | 2-Octaprenyl-3-methyl-5-hydroxy-6-methoxy-1,4-benzoquinol + S-Adenosyl-L-methionine => S-Adenosyl-L-homocysteine + H+ + Ubiquinol-8 | cytosol | 2.1.1.64 | - | -
2-octaprenyl-6-hydroxyphenol methylase | 2-Octaprenyl-6-hydroxyphenol + S-Adenosyl-L-methionine => 2-Octaprenyl-6-methoxyphenol + S-Adenosyl-L-homocysteine + H+ | cytosol | 2.1.1.222, 2.1.1.64 | 550674.3.2471_11.peg or 550674.3.2471_11.peg | -
2-octaprenyl-6-methoxyphenol hydroxylase | 2-Octaprenyl-6-methoxyphenol + O2 => 2-Octaprenyl-6-methoxy-1,4-benzoquinone + H2O | cytosol | 1.14.13.- | 550674.3.976.peg | -
2-octaprenyl-6-methoxyphenol hydroxylase (anaerobic) | 2-Octaprenyl-6-methoxyphenol + 2 ATP + 3 H2O + NAD+ => 2-Octaprenyl-6-methoxy-1,4-benzoquinol + 2 ADP + 3 H+ + NADH + 2 phosphate | cytosol | 1.14.13.- | - | -
2-Octaprenyl-6-methoxy-benzoquinol methylase | 2-Octaprenyl-6-methoxy-1,4-benzoquinol + S-Adenosyl-L-methionine => 2-Octaprenyl-3-methyl-6-methoxy- 1,4-benzoquinol + S-Adenosyl-L-homocysteine + H+ | cytosol | 2.1.1.201 | - | -
2-Octaprenyl-3-methyl-6-methoxy-1,4-benzoquinol hydroxylase (anaerobic) | 2-Octaprenyl-3-methyl-6-methoxy- 1,4-benzoquinol + 2 ATP + 3 H2O + NAD+ => 2-Octaprenyl-3-methyl-5-hydroxy-6-methoxy-1,4-benzoquinol + 2 ADP + 3 H+ + NADH + 2 phosphate | cytosol | 1.14.13.- | - | -
Chorismate pyruvate lyase | chorismate => 4-hydroxybenzoate + Pyruvate | cytosol | 4.1.3.40 | 550674.3.1851_1.peg | -
Hydroxybenzoate octaprenyltransferase | 4-hydroxybenzoate + all-trans-Octaprenyl diphosphate => 3-Octaprenyl-4-hydroxybenzoate + Diphosphate | cytosol | 2.5.1.39 | 550674.3.1852_4.peg | -
Octaprenyl-hydroxybenzoate decarboxylase | 3-Octaprenyl-4-hydroxybenzoate + H+ => 2-Octaprenylphenol + CO2 | cytosol | 4.1.1.- | 550674.3.3871_6.peg | -
R04987 | 2-Octaprenylphenol + H+ + NADPH + O2 => 2-Octaprenyl-6-hydroxyphenol + H2O + NADP+ | cytosol | 1.14.13.- | 550674.3.975.peg | -
2-Octaprenylphenol hydroxylase (anaerobic) | 2-Octaprenylphenol + 2 ATP + 3 H2O + NAD+ => 2-Octaprenyl-6-hydroxyphenol + 2 ADP + 3 H+ + NADH + 2 phosphate | cytosol | - | - | -
2 succinyl 6 hydroxy 2 4 cyclohexadiene 1 carboxylate synthase | 2-Oxoglutarate + H+ + Isochorismate <=> 2-Succinyl-6-hydroxy-2,4-cyclohexadiene-1-carboxylate + CO2 + Pyruvate | cytosol | 4.2.99.20, 2.2.1.9 | - | -
O-succinylbenzoate-CoA synthase | 2-Succinyl-6-hydroxy-2,4-cyclohexadiene-1-carboxylate => H2O + o-Succinylbenzoate | cytosol | 4.2.1.- | 550674.3.2438.peg | -
o-succinylbenzoate-CoA ligase | ATP + CoA + o-Succinylbenzoate => AMP + Diphosphate + O-Succinylbenzoyl-CoA | cytosol | 6.2.1.26 | 550674.3.2439.peg | -
1,4-dihydroxy-2-naphthoyl-CoA synthase | H+ + O-Succinylbenzoyl-CoA => 1,4-Dihydroxy-2-naphthoyl-CoA + H2O | cytosol | - | ESNG_RS12320 | -
1,4-dihydroxy-2-naphthoyl-CoA hydrolase | 1,4-Dihydroxy-2-naphthoyl-CoA + H2O => CoA + 1,4-Dihydroxy-2-naphthoate + H+ | cytosol | - | 550674.3.1743.peg | -
naphthoate synthase | O-Succinylbenzoyl-CoA => CoA + 1,4-Dihydroxy-2-naphthoate | cytosol | 4.1.3.36 | 550674.3.2437.peg | -
isochorismate synthase | chorismate <=> Isochorismate | cytosol | 5.4.99.6 | 550674.3.2434.peg | -
2-succinyl-5-enolpyruvyl-6-hydroxy-3-cyclohexene-1-carboxylic-acid synthase | 2-Oxoglutarate + H+ + Isochorismate => 2-Succinyl-5-enolpyruvyl-6-hydroxy-3-cyclohexene-1-carboxylate + CO2 | cytosol | 2.2.1.9 | 550674.3.2435.peg | -
2-succinyl-6-hydroxy-2,4-cyclohexadiene-1-carboxylate synthase | 2-Succinyl-5-enolpyruvyl-6-hydroxy-3-cyclohexene-1-carboxylate => 2-Succinyl-6-hydroxy-2,4-cyclohexadiene-1-carboxylate + Pyruvate | cytosol | 4.2.99.20 | 550674.3.2436.peg | -

Subsystem: Ubiquinone and other terpenoid-quinone biosynthesis